One subsystem of 1965555.0 (lanl/friendlyNets), a genome-scale metabolic model of Lachnoclostridium sp. An131: 9 reactions and 14 genes.
The model file names no subsystems; reactions are grouped by the subsystem or pathway that their identifiers have in BiGG, VMH, KEGG or MetaCyc, so a group may be only a fragment of its pathway.

- D-Lyxulose + ATP -> D-Xylulose5-phosphate + ADP + H+ in the cytosol. ATP:D-xylulose 5-phosphotransferase (EC 2.7.1.17), encoded by WP_087165559.1 or WP_087163862.1 or WP_087166476.1 or WP_087165089.1 or WP_087164611.1 or WP_087163357.1.
- L-ribulose-5-phosphate <-> D-Xylulose5-phosphate in the cytosol. L-ribulose-5-phosphate 4-epimerase (EC 5.1.3.4), encoded by WP_087165954.1.
- D-Ribulose + ATP -> D-Ribulose5-phosphate + ADP + H+ in the cytosol. ATP:D-ribulose 5-phosphotransferase (EC 2.7.1.16, 2.7.1.47), encoded by WP_087164642.1.
- L-Lyxulose + ATP -> L-Xylulose 1-phosphate + ADP + H+ in the cytosol. ATP:L-xylulose 1-phosphotransferase (EC 2.7.1.5), encoded by WP_087164651.1.
- D-Altronate -> 2-keto-3-deoxygluconate + H2O in the cytosol. D-altronate hydro-lyase (2-dehydro-3-deoxy-D-gluconate-forming) (EC 4.2.1.7), encoded by WP_162609673.1.
- L-Lyxitol + NADP <-> NADPH + H+ + L-Arabinose in the cytosol. L-Arabitol:NADP+ 1-oxidoreductase (EC 1.1.1.21), encoded by WP_087166286.1 or WP_087166459.1.
- L-Arabinose <-> L-Ribulose in the cytosol. L-Arabinose aldose-ketose-isomerase (EC 5.3.1.4), encoded by WP_087164773.1.
- ATP + L-Ribulose -> ADP + H+ + L-ribulose-5-phosphate in the cytosol. ATP:L-ribulose 5-phosphotransferase (EC 2.7.1.16), encoded by WP_087164642.1.
- L-ribulose-5-phosphate <-> L-Xylulose 5-phosphate in the cytosol. L-ribulose-5-phosphate 3-epimerase (EC 5.-.-.-, 5.1.3.1, 5.1.3.22), encoded by WP_087165955.1.

Subsystem: Pentose and glucuronate interconversions